capsanthin and capsorubin biosynthesis in an organism or community that the file does not name
Subsystem of Oscillatoria-nigro-viridis (paromita98/RECONSTRUCTION-OF-GENOME-SCALE-METABOLIC-MODEL), a genome-scale metabolic model of an organism or community that the file does not name. It holds 4 reactions and 1 gene.

reaction | equation | compartment | EC | gene rule | PMID
rxn04755_c0: zeaxanthin,NADH:oxygen oxidoreductase | H+ + O2 + NADH + Zeaxanthin => H2O + NAD + Antheraxanthin | cytosol | 1.14.15.21, 1.14.13.90 | NC_019729_1_1905874_1907070 | -
rxn04756_c0: zeaxanthin,NADH:oxygen oxidoreductase | H+ + O2 + NADH + Antheraxanthin => H2O + NAD + Violaxanthin | cytosol | 1.14.15.21, 1.14.13.90 | NC_019729_1_1905874_1907070 | -
rxn04979_c0: zeaxanthin,NAD(P)H:oxygen oxidoreductase | H+ + O2 + NADPH + Antheraxanthin => H2O + NADP + Violaxanthin | cytosol | 1.14.15.21, 1.14.13.90 | NC_019729_1_1905874_1907070 | -
rxn04978_c0: zeaxanthin,NADPH:oxygen oxidoreductase | H+ + O2 + NADPH + Zeaxanthin => H2O + NADP + Antheraxanthin | cytosol | 1.14.15.21, 1.14.13.90 | NC_019729_1_1905874_1907070 | -